Lactobacillus rhamnosus strain 541_LRHA (Tjmoutinho/Lactobacillus): Cysteine and methionine metabolism
Organism: Lacticaseibacillus rhamnosus
9 reactions and 13 genes.
The model file names no subsystems; reactions are grouped by the subsystem or pathway that their identifiers have in BiGG, VMH, KEGG or MetaCyc, so a group may be only a fragment of its pathway.

reaction | equation | compartment | EC | gene rule | PMID
rxn01021_c: Methylthioadenosine methylthioribohydrolase | H2O + 5-Methylthioadenosine <=> Adenine + 5-Methylthio-D-ribose | cytosol | 3.2.2.16, 3.2.2.9 | 47715__SBML_DOTkSBML_DOT__peg_._415 and 47715__SBML_DOTkSBML_DOT__peg_._415 | -
rxn00143_c: S-Adenosyl-L-homocysteine homocysteinylribohydrolase | H2O + S-Adenosyl-homocysteine <=> Adenine + S-Ribosylhomocysteine | cytosol | 3.2.2.9 | 47715__SBML_DOTkSBML_DOT__peg_._415 and 47715__SBML_DOTkSBML_DOT__peg_._415 | -
rxn03052_c: 5-Methyltetrahydropteroyltri-L-glutamate:L-homocysteine S-methyltransferase | Homocysteine + 5-Methyltetrahydropteroyltri-L-glutamate <=> L-Methionine + Tetrahydropteroyltri-L-glutamate | cytosol | 2.1.1.14 | 47715__SBML_DOTkSBML_DOT__peg_._2896 | -
rxn00126_c: ATP:L-methionine S-adenosyltransferase | H2O + ATP + L-Methionine => Phosphate + PPi + S-Adenosyl-L-methionine + H+ | cytosol | 2.5.1.6 | 47715__SBML_DOTkSBML_DOT__peg_._980 | -
rxn05108_c: 2-keto-4-methylthiobutyrate transamination | L-Glutamate + 4-methylthio 2-oxobutyrate <=> 2-Oxoglutarate + L-Methionine | cytosol | 2.6.1.5, 2.6.1.57 | 47715__SBML_DOTkSBML_DOT__peg_._1275 | -
rxn02228_c: 3-Mercaptolactate:NAD+ oxidoreductase | NAD + 3-Mercaptolactate <=> NADH + H+ + Mercaptopyruvate | cytosol | 1.1.1.27 | 47715__SBML_DOTkSBML_DOT__peg_._1426 or 47715__SBML_DOTkSBML_DOT__peg_._1975 or 47715__SBML_DOTkSBML_DOT__peg_._2190 or 47715__SBML_DOTkSBML_DOT__peg_._2887 | -
rxn01304_c: Succinyl-CoA:L-homoserine O-succinyltransferase | Succinyl-CoA + L-Homoserine => CoA + O-Succinyl-L-homoserine | cytosol | 2.3.1.46 | 47715__SBML_DOTkSBML_DOT__peg_._2924 | -
rxn00649_c: O3-acetyl-L-serine:hydrogen-sulfide 2-amino-2-carboxyethyltransferase | H2S + O-Acetyl-L-serine => Acetate + L-Cysteine | cytosol | 2.5.1.47, 2.5.1.65 | 47715__SBML_DOTkSBML_DOT__peg_._2922 or 47715__SBML_DOTkSBML_DOT__peg_._2923 | -
rxn00566_c: L-Cysteine hydrogen-sulfide-lyase (deaminating; pyruvate-forming) | H2O + L-Cysteine => NH3 + Pyruvate + H+ + H2S | cytosol | 4.1.99.1, 4.4.1.1, 4.4.1.28 | 47715__SBML_DOTkSBML_DOT__peg_._2919 or 47715__SBML_DOTkSBML_DOT__peg_._996 | -